Water-water cycle in an organism or community that the file does not name (part 26 of 43)
Subsystem of Model Exported from COBRA Toolbox (emilpaulitz/PCM), a genome-scale metabolic model of an organism or community that the file does not name. It holds 1219 reactions and 68 genes.

833. photosystem II (PSII_h_EXP_342), EC 1.10.3.9
   2 H2O, water [chloroplast] + 4 H+, proton [chloroplast] + 4 Photon [chloroplast] + 2 Plastoquinone-9 [chloroplast] + 0.00586738 prot_G00210 [chloroplast] + 0.00847227 prot_G00221 [chloroplast] + 0.0043989 prot_G00256 [chloroplast] + 0.00851752 prot_G00338 [chloroplast] + 0.00354605 prot_G00504 [chloroplast] + 0.00411388 prot_G00621 [chloroplast] + 0.00334461 prot_G00713 [chloroplast] + 0.0106049 prot_G00799 [chloroplast] + 0.00721216 prot_G01132 [chloroplast] + 0.0263364 prot_G01553 [chloroplast] + 0.0033811 prot_G01571 [chloroplast] + 0.0118793 prot_G01577 [chloroplast] + 0.00330264 prot_G01630 [chloroplast] + 0.0170967 prot_G01661 [chloroplast] + 0.0112498 prot_G01666 [chloroplast] + 0.00150243 prot_P56781 [chloroplast] + 0.0025454 prot_P56782 [chloroplast] + 0.00239724 prot_P56790 [chloroplast] + 0.00163125 prot_P60129 [chloroplast] + 0.00139477 prot_P61839 [chloroplast] + 0.00161446 prot_P62095 [chloroplast] + 0.00152104 prot_P62100 [chloroplast] + 0.00138054 prot_P62109 [chloroplast] + 0.00172321 prot_P62113 [chloroplast] => O2, oxygen [chloroplast] + 4 H+, proton [thylakoidLumen] + 2 Plastoquinol-9 [chloroplast]
   Genes: ATIshikawa_CG10010 and ATIshikawa_CG10200 and ATIshikawa_CG10790 and ATIshikawa_CG11170 and ATIshikawa_CG11340 and ATIshikawa_CG11470 and ATIshikawa_1G15610 and ATIshikawa_1G42930 and ATIshikawa_1G60460 and ATIshikawa_1G71010 and ATIshikawa_2G14360 and ATIshikawa_2G29790 and ATIshikawa_3G30240 and ATIshikawa_3G46160 and ATIshikawa_4G28850 and AtCg00070 and AtCg00080 and AtCg00220 and AtCg00300 and AtCg00550 and AtCg00560 and AtCg00570 and AtCg00690 and AtCg00700

834. photosystem II (PSII_h_EXP_343), EC 1.10.3.9
   2 H2O, water [chloroplast] + 4 H+, proton [chloroplast] + 4 Photon [chloroplast] + 2 Plastoquinone-9 [chloroplast] + 0.00586738 prot_G00210 [chloroplast] + 0.00847227 prot_G00221 [chloroplast] + 0.0043989 prot_G00256 [chloroplast] + 0.00851752 prot_G00338 [chloroplast] + 0.00354605 prot_G00504 [chloroplast] + 0.00411388 prot_G00621 [chloroplast] + 0.00334461 prot_G00713 [chloroplast] + 0.0106049 prot_G00799 [chloroplast] + 0.00721216 prot_G01132 [chloroplast] + 0.0170967 prot_G01548 [chloroplast] + 0.00330264 prot_G01630 [chloroplast] + 0.0254697 prot_G01643 [chloroplast] + 0.0112498 prot_G01666 [chloroplast] + 0.0118793 prot_G01703 [chloroplast] + 0.0033811 prot_G01706 [chloroplast] + 0.00150243 prot_P56781 [chloroplast] + 0.0025454 prot_P56782 [chloroplast] + 0.00239724 prot_P56790 [chloroplast] + 0.00163125 prot_P60129 [chloroplast] + 0.00139477 prot_P61839 [chloroplast] + 0.00161446 prot_P62095 [chloroplast] + 0.00152104 prot_P62100 [chloroplast] + 0.00138054 prot_P62109 [chloroplast] + 0.00172321 prot_P62113 [chloroplast] => O2, oxygen [chloroplast] + 4 H+, proton [thylakoidLumen] + 2 Plastoquinol-9 [chloroplast]
   Genes: ATIshikawa_CG10140 and ATIshikawa_CG10200 and ATIshikawa_CG10640 and ATIshikawa_CG11170 and ATIshikawa_CG11350 and ATIshikawa_CG11460 and ATIshikawa_1G15610 and ATIshikawa_1G42930 and ATIshikawa_1G60460 and ATIshikawa_1G71010 and ATIshikawa_2G14360 and ATIshikawa_2G29790 and ATIshikawa_3G30240 and ATIshikawa_3G46160 and ATIshikawa_4G28850 and AtCg00070 and AtCg00080 and AtCg00220 and AtCg00300 and AtCg00550 and AtCg00560 and AtCg00570 and AtCg00690 and AtCg00700

835. photosystem II (PSII_h_EXP_344), EC 1.10.3.9
   2 H2O, water [chloroplast] + 4 H+, proton [chloroplast] + 4 Photon [chloroplast] + 2 Plastoquinone-9 [chloroplast] + 0.00586738 prot_G00210 [chloroplast] + 0.00847227 prot_G00221 [chloroplast] + 0.0043989 prot_G00256 [chloroplast] + 0.00851752 prot_G00338 [chloroplast] + 0.00354605 prot_G00504 [chloroplast] + 0.00411388 prot_G00621 [chloroplast] + 0.00334461 prot_G00713 [chloroplast] + 0.0106049 prot_G00799 [chloroplast] + 0.00721216 prot_G01132 [chloroplast] + 0.0033811 prot_G01571 [chloroplast] + 0.00330264 prot_G01630 [chloroplast] + 0.0254697 prot_G01643 [chloroplast] + 0.0170967 prot_G01661 [chloroplast] + 0.0112498 prot_G01666 [chloroplast] + 0.0118793 prot_G01703 [chloroplast] + 0.00150243 prot_P56781 [chloroplast] + 0.0025454 prot_P56782 [chloroplast] + 0.00239724 prot_P56790 [chloroplast] + 0.00163125 prot_P60129 [chloroplast] + 0.00139477 prot_P61839 [chloroplast] + 0.00161446 prot_P62095 [chloroplast] + 0.00152104 prot_P62100 [chloroplast] + 0.00138054 prot_P62109 [chloroplast] + 0.00172321 prot_P62113 [chloroplast] => O2, oxygen [chloroplast] + 4 H+, proton [thylakoidLumen] + 2 Plastoquinol-9 [chloroplast]
   Genes: ATIshikawa_CG10140 and ATIshikawa_CG10200 and ATIshikawa_CG10640 and ATIshikawa_CG11170 and ATIshikawa_CG11340 and ATIshikawa_CG11470 and ATIshikawa_1G15610 and ATIshikawa_1G42930 and ATIshikawa_1G60460 and ATIshikawa_1G71010 and ATIshikawa_2G14360 and ATIshikawa_2G29790 and ATIshikawa_3G30240 and ATIshikawa_3G46160 and ATIshikawa_4G28850 and AtCg00070 and AtCg00080 and AtCg00220 and AtCg00300 and AtCg00550 and AtCg00560 and AtCg00570 and AtCg00690 and AtCg00700

836. photosystem II (PSII_h_EXP_345), EC 1.10.3.9
   2 H2O, water [chloroplast] + 4 H+, proton [chloroplast] + 4 Photon [chloroplast] + 2 Plastoquinone-9 [chloroplast] + 0.00586738 prot_G00210 [chloroplast] + 0.00847227 prot_G00221 [chloroplast] + 0.0043989 prot_G00256 [chloroplast] + 0.00851752 prot_G00338 [chloroplast] + 0.00354605 prot_G00504 [chloroplast] + 0.00411388 prot_G00621 [chloroplast] + 0.00334461 prot_G00713 [chloroplast] + 0.0106049 prot_G00799 [chloroplast] + 0.00721216 prot_G01132 [chloroplast] + 0.0118793 prot_G01573 [chloroplast] + 0.00330264 prot_G01630 [chloroplast] + 0.0254697 prot_G01643 [chloroplast] + 0.0170967 prot_G01661 [chloroplast] + 0.0112498 prot_G01666 [chloroplast] + 0.0033811 prot_G01706 [chloroplast] + 0.00150243 prot_P56781 [chloroplast] + 0.0025454 prot_P56782 [chloroplast] + 0.00239724 prot_P56790 [chloroplast] + 0.00163125 prot_P60129 [chloroplast] + 0.00139477 prot_P61839 [chloroplast] + 0.00161446 prot_P62095 [chloroplast] + 0.00152104 prot_P62100 [chloroplast] + 0.00138054 prot_P62109 [chloroplast] + 0.00172321 prot_P62113 [chloroplast] => O2, oxygen [chloroplast] + 4 H+, proton [thylakoidLumen] + 2 Plastoquinol-9 [chloroplast]
   Genes: ATIshikawa_CG10200 and ATIshikawa_CG10250 and ATIshikawa_CG10640 and ATIshikawa_CG11170 and ATIshikawa_CG11340 and ATIshikawa_CG11350 and ATIshikawa_1G15610 and ATIshikawa_1G42930 and ATIshikawa_1G60460 and ATIshikawa_1G71010 and ATIshikawa_2G14360 and ATIshikawa_2G29790 and ATIshikawa_3G30240 and ATIshikawa_3G46160 and ATIshikawa_4G28850 and AtCg00070 and AtCg00080 and AtCg00220 and AtCg00300 and AtCg00550 and AtCg00560 and AtCg00570 and AtCg00690 and AtCg00700

837. photosystem II (PSII_h_EXP_346), EC 1.10.3.9
   2 H2O, water [chloroplast] + 4 H+, proton [chloroplast] + 4 Photon [chloroplast] + 2 Plastoquinone-9 [chloroplast] + 0.00586738 prot_G00210 [chloroplast] + 0.00847227 prot_G00221 [chloroplast] + 0.0043989 prot_G00256 [chloroplast] + 0.00851752 prot_G00338 [chloroplast] + 0.00354605 prot_G00504 [chloroplast] + 0.00411388 prot_G00621 [chloroplast] + 0.00334461 prot_G00713 [chloroplast] + 0.0106049 prot_G00799 [chloroplast] + 0.00721216 prot_G01132 [chloroplast] + 0.0170967 prot_G01548 [chloroplast] + 0.0263364 prot_G01553 [chloroplast] + 0.0033811 prot_G01624 [chloroplast] + 0.00330264 prot_G01630 [chloroplast] + 0.0112498 prot_G01666 [chloroplast] + 0.0118793 prot_G01703 [chloroplast] + 0.00150243 prot_P56781 [chloroplast] + 0.0025454 prot_P56782 [chloroplast] + 0.00239724 prot_P56790 [chloroplast] + 0.00163125 prot_P60129 [chloroplast] + 0.00139477 prot_P61839 [chloroplast] + 0.00161446 prot_P62095 [chloroplast] + 0.00152104 prot_P62100 [chloroplast] + 0.00138054 prot_P62109 [chloroplast] + 0.00172321 prot_P62113 [chloroplast] => O2, oxygen [chloroplast] + 4 H+, proton [thylakoidLumen] + 2 Plastoquinol-9 [chloroplast]
   Genes: ATIshikawa_CG10140 and ATIshikawa_CG10200 and ATIshikawa_CG10790 and ATIshikawa_CG11170 and ATIshikawa_CG11190 and ATIshikawa_CG11460 and ATIshikawa_1G15610 and ATIshikawa_1G42930 and ATIshikawa_1G60460 and ATIshikawa_1G71010 and ATIshikawa_2G14360 and ATIshikawa_2G29790 and ATIshikawa_3G30240 and ATIshikawa_3G46160 and ATIshikawa_4G28850 and AtCg00070 and AtCg00080 and AtCg00220 and AtCg00300 and AtCg00550 and AtCg00560 and AtCg00570 and AtCg00690 and AtCg00700

838. photosystem II (PSII_h_EXP_347), EC 1.10.3.9
   2 H2O, water [chloroplast] + 4 H+, proton [chloroplast] + 4 Photon [chloroplast] + 2 Plastoquinone-9 [chloroplast] + 0.00586738 prot_G00210 [chloroplast] + 0.00847227 prot_G00221 [chloroplast] + 0.0043989 prot_G00256 [chloroplast] + 0.00851752 prot_G00338 [chloroplast] + 0.00354605 prot_G00504 [chloroplast] + 0.00411388 prot_G00621 [chloroplast] + 0.00334461 prot_G00713 [chloroplast] + 0.0106049 prot_G00799 [chloroplast] + 0.00721216 prot_G01132 [chloroplast] + 0.0263364 prot_G01553 [chloroplast] + 0.0033811 prot_G01571 [chloroplast] + 0.00330264 prot_G01630 [chloroplast] + 0.0112498 prot_G01666 [chloroplast] + 0.0170967 prot_G01700 [chloroplast] + 0.0118793 prot_G01703 [chloroplast] + 0.00150243 prot_P56781 [chloroplast] + 0.0025454 prot_P56782 [chloroplast] + 0.00239724 prot_P56790 [chloroplast] + 0.00163125 prot_P60129 [chloroplast] + 0.00139477 prot_P61839 [chloroplast] + 0.00161446 prot_P62095 [chloroplast] + 0.00152104 prot_P62100 [chloroplast] + 0.00138054 prot_P62109 [chloroplast] + 0.00172321 prot_P62113 [chloroplast] => O2, oxygen [chloroplast] + 4 H+, proton [thylakoidLumen] + 2 Plastoquinol-9 [chloroplast]
   Genes: ATIshikawa_CG10140 and ATIshikawa_CG10200 and ATIshikawa_CG10790 and ATIshikawa_CG11170 and ATIshikawa_CG11180 and ATIshikawa_CG11470 and ATIshikawa_1G15610 and ATIshikawa_1G42930 and ATIshikawa_1G60460 and ATIshikawa_1G71010 and ATIshikawa_2G14360 and ATIshikawa_2G29790 and ATIshikawa_3G30240 and ATIshikawa_3G46160 and ATIshikawa_4G28850 and AtCg00070 and AtCg00080 and AtCg00220 and AtCg00300 and AtCg00550 and AtCg00560 and AtCg00570 and AtCg00690 and AtCg00700

839. photosystem II (PSII_h_EXP_348), EC 1.10.3.9
   2 H2O, water [chloroplast] + 4 H+, proton [chloroplast] + 4 Photon [chloroplast] + 2 Plastoquinone-9 [chloroplast] + 0.00586738 prot_G00210 [chloroplast] + 0.00847227 prot_G00221 [chloroplast] + 0.0043989 prot_G00256 [chloroplast] + 0.00851752 prot_G00338 [chloroplast] + 0.00354605 prot_G00504 [chloroplast] + 0.00411388 prot_G00621 [chloroplast] + 0.00334461 prot_G00713 [chloroplast] + 0.0106049 prot_G00799 [chloroplast] + 0.00721216 prot_G01132 [chloroplast] + 0.0170967 prot_G01548 [chloroplast] + 0.0033811 prot_G01571 [chloroplast] + 0.00330264 prot_G01630 [chloroplast] + 0.0112498 prot_G01666 [chloroplast] + 0.0118793 prot_G01703 [chloroplast] + 0.0254697 prot_G01707 [chloroplast] + 0.00150243 prot_P56781 [chloroplast] + 0.0025454 prot_P56782 [chloroplast] + 0.00239724 prot_P56790 [chloroplast] + 0.00163125 prot_P60129 [chloroplast] + 0.00139477 prot_P61839 [chloroplast] + 0.00161446 prot_P62095 [chloroplast] + 0.00152104 prot_P62100 [chloroplast] + 0.00138054 prot_P62109 [chloroplast] + 0.00172321 prot_P62113 [chloroplast] => O2, oxygen [chloroplast] + 4 H+, proton [thylakoidLumen] + 2 Plastoquinol-9 [chloroplast]
   Genes: ATIshikawa_CG10140 and ATIshikawa_CG10200 and ATIshikawa_CG10510 and ATIshikawa_CG11170 and ATIshikawa_CG11460 and ATIshikawa_CG11470 and ATIshikawa_1G15610 and ATIshikawa_1G42930 and ATIshikawa_1G60460 and ATIshikawa_1G71010 and ATIshikawa_2G14360 and ATIshikawa_2G29790 and ATIshikawa_3G30240 and ATIshikawa_3G46160 and ATIshikawa_4G28850 and AtCg00070 and AtCg00080 and AtCg00220 and AtCg00300 and AtCg00550 and AtCg00560 and AtCg00570 and AtCg00690 and AtCg00700

840. photosystem II (PSII_h_EXP_349), EC 1.10.3.9
   2 H2O, water [chloroplast] + 4 H+, proton [chloroplast] + 4 Photon [chloroplast] + 2 Plastoquinone-9 [chloroplast] + 0.00586738 prot_G00210 [chloroplast] + 0.00847227 prot_G00221 [chloroplast] + 0.0043989 prot_G00256 [chloroplast] + 0.00851752 prot_G00338 [chloroplast] + 0.00354605 prot_G00504 [chloroplast] + 0.00411388 prot_G00621 [chloroplast] + 0.00334461 prot_G00713 [chloroplast] + 0.0106049 prot_G00799 [chloroplast] + 0.00721216 prot_G01132 [chloroplast] + 0.0170967 prot_G01548 [chloroplast] + 0.0033811 prot_G01571 [chloroplast] + 0.0118793 prot_G01577 [chloroplast] + 0.00330264 prot_G01630 [chloroplast] + 0.0254697 prot_G01643 [chloroplast] + 0.0112498 prot_G01666 [chloroplast] + 0.00150243 prot_P56781 [chloroplast] + 0.0025454 prot_P56782 [chloroplast] + 0.00239724 prot_P56790 [chloroplast] + 0.00163125 prot_P60129 [chloroplast] + 0.00139477 prot_P61839 [chloroplast] + 0.00161446 prot_P62095 [chloroplast] + 0.00152104 prot_P62100 [chloroplast] + 0.00138054 prot_P62109 [chloroplast] + 0.00172321 prot_P62113 [chloroplast] => O2, oxygen [chloroplast] + 4 H+, proton [thylakoidLumen] + 2 Plastoquinol-9 [chloroplast]
   Genes: ATIshikawa_CG10010 and ATIshikawa_CG10200 and ATIshikawa_CG10640 and ATIshikawa_CG11170 and ATIshikawa_CG11460 and ATIshikawa_CG11470 and ATIshikawa_1G15610 and ATIshikawa_1G42930 and ATIshikawa_1G60460 and ATIshikawa_1G71010 and ATIshikawa_2G14360 and ATIshikawa_2G29790 and ATIshikawa_3G30240 and ATIshikawa_3G46160 and ATIshikawa_4G28850 and AtCg00070 and AtCg00080 and AtCg00220 and AtCg00300 and AtCg00550 and AtCg00560 and AtCg00570 and AtCg00690 and AtCg00700

841. photosystem II (PSII_h_EXP_35), EC 1.10.3.9
   2 H2O, water [chloroplast] + 4 H+, proton [chloroplast] + 4 Photon [chloroplast] + 2 Plastoquinone-9 [chloroplast] + 0.00586738 prot_G00210 [chloroplast] + 0.00847227 prot_G00221 [chloroplast] + 0.0043989 prot_G00256 [chloroplast] + 0.00851752 prot_G00338 [chloroplast] + 0.00354605 prot_G00504 [chloroplast] + 0.00411388 prot_G00621 [chloroplast] + 0.00334461 prot_G00713 [chloroplast] + 0.00721216 prot_G01132 [chloroplast] + 0.0106338 prot_G01526 [chloroplast] + 0.0263364 prot_G01553 [chloroplast] + 0.0118793 prot_G01577 [chloroplast] + 0.00330264 prot_G01630 [chloroplast] + 0.0170967 prot_G01661 [chloroplast] + 0.0112498 prot_G01666 [chloroplast] + 0.0033811 prot_G01706 [chloroplast] + 0.00150243 prot_P56781 [chloroplast] + 0.0025454 prot_P56782 [chloroplast] + 0.00239724 prot_P56790 [chloroplast] + 0.00163125 prot_P60129 [chloroplast] + 0.00139477 prot_P61839 [chloroplast] + 0.00161446 prot_P62095 [chloroplast] + 0.00152104 prot_P62100 [chloroplast] + 0.00138054 prot_P62109 [chloroplast] + 0.00172321 prot_P62113 [chloroplast] => O2, oxygen [chloroplast] + 4 H+, proton [thylakoidLumen] + 2 Plastoquinol-9 [chloroplast]
   Genes: ATIshikawa_CG10010 and ATIshikawa_CG10200 and ATIshikawa_CG10790 and ATIshikawa_CG11170 and ATIshikawa_CG11340 and ATIshikawa_CG11350 and ATIshikawa_1G15610 and ATIshikawa_1G42930 and ATIshikawa_1G60460 and ATIshikawa_1G71010 and ATIshikawa_2G14360 and ATIshikawa_2G29790 and ATIshikawa_3G30240 and ATIshikawa_4G28850 and ATIshikawa_5G64990 and AtCg00070 and AtCg00080 and AtCg00220 and AtCg00300 and AtCg00550 and AtCg00560 and AtCg00570 and AtCg00690 and AtCg00700

842. photosystem II (PSII_h_EXP_350), EC 1.10.3.9
   2 H2O, water [chloroplast] + 4 H+, proton [chloroplast] + 4 Photon [chloroplast] + 2 Plastoquinone-9 [chloroplast] + 0.00586738 prot_G00210 [chloroplast] + 0.00847227 prot_G00221 [chloroplast] + 0.0043989 prot_G00256 [chloroplast] + 0.00851752 prot_G00338 [chloroplast] + 0.00354605 prot_G00504 [chloroplast] + 0.00411388 prot_G00621 [chloroplast] + 0.00334461 prot_G00713 [chloroplast] + 0.0106049 prot_G00799 [chloroplast] + 0.00721216 prot_G01132 [chloroplast] + 0.0263364 prot_G01553 [chloroplast] + 0.0118793 prot_G01573 [chloroplast] + 0.0033811 prot_G01624 [chloroplast] + 0.00330264 prot_G01630 [chloroplast] + 0.0170967 prot_G01661 [chloroplast] + 0.0112498 prot_G01666 [chloroplast] + 0.00150243 prot_P56781 [chloroplast] + 0.0025454 prot_P56782 [chloroplast] + 0.00239724 prot_P56790 [chloroplast] + 0.00163125 prot_P60129 [chloroplast] + 0.00139477 prot_P61839 [chloroplast] + 0.00161446 prot_P62095 [chloroplast] + 0.00152104 prot_P62100 [chloroplast] + 0.00138054 prot_P62109 [chloroplast] + 0.00172321 prot_P62113 [chloroplast] => O2, oxygen [chloroplast] + 4 H+, proton [thylakoidLumen] + 2 Plastoquinol-9 [chloroplast]
   Genes: ATIshikawa_CG10200 and ATIshikawa_CG10250 and ATIshikawa_CG10790 and ATIshikawa_CG11170 and ATIshikawa_CG11190 and ATIshikawa_CG11340 and ATIshikawa_1G15610 and ATIshikawa_1G42930 and ATIshikawa_1G60460 and ATIshikawa_1G71010 and ATIshikawa_2G14360 and ATIshikawa_2G29790 and ATIshikawa_3G30240 and ATIshikawa_3G46160 and ATIshikawa_4G28850 and AtCg00070 and AtCg00080 and AtCg00220 and AtCg00300 and AtCg00550 and AtCg00560 and AtCg00570 and AtCg00690 and AtCg00700

843. photosystem II (PSII_h_EXP_351), EC 1.10.3.9
   2 H2O, water [chloroplast] + 4 H+, proton [chloroplast] + 4 Photon [chloroplast] + 2 Plastoquinone-9 [chloroplast] + 0.00586738 prot_G00210 [chloroplast] + 0.00847227 prot_G00221 [chloroplast] + 0.0043989 prot_G00256 [chloroplast] + 0.00851752 prot_G00338 [chloroplast] + 0.00354605 prot_G00504 [chloroplast] + 0.00411388 prot_G00621 [chloroplast] + 0.00334461 prot_G00713 [chloroplast] + 0.0106049 prot_G00799 [chloroplast] + 0.00721216 prot_G01132 [chloroplast] + 0.0263364 prot_G01553 [chloroplast] + 0.0118793 prot_G01573 [chloroplast] + 0.00330264 prot_G01630 [chloroplast] + 0.0112498 prot_G01666 [chloroplast] + 0.0170967 prot_G01700 [chloroplast] + 0.0033811 prot_G01706 [chloroplast] + 0.00150243 prot_P56781 [chloroplast] + 0.0025454 prot_P56782 [chloroplast] + 0.00239724 prot_P56790 [chloroplast] + 0.00163125 prot_P60129 [chloroplast] + 0.00139477 prot_P61839 [chloroplast] + 0.00161446 prot_P62095 [chloroplast] + 0.00152104 prot_P62100 [chloroplast] + 0.00138054 prot_P62109 [chloroplast] + 0.00172321 prot_P62113 [chloroplast] => O2, oxygen [chloroplast] + 4 H+, proton [thylakoidLumen] + 2 Plastoquinol-9 [chloroplast]
   Genes: ATIshikawa_CG10200 and ATIshikawa_CG10250 and ATIshikawa_CG10790 and ATIshikawa_CG11170 and ATIshikawa_CG11180 and ATIshikawa_CG11350 and ATIshikawa_1G15610 and ATIshikawa_1G42930 and ATIshikawa_1G60460 and ATIshikawa_1G71010 and ATIshikawa_2G14360 and ATIshikawa_2G29790 and ATIshikawa_3G30240 and ATIshikawa_3G46160 and ATIshikawa_4G28850 and AtCg00070 and AtCg00080 and AtCg00220 and AtCg00300 and AtCg00550 and AtCg00560 and AtCg00570 and AtCg00690 and AtCg00700

844. photosystem II (PSII_h_EXP_352), EC 1.10.3.9
   2 H2O, water [chloroplast] + 4 H+, proton [chloroplast] + 4 Photon [chloroplast] + 2 Plastoquinone-9 [chloroplast] + 0.00586738 prot_G00210 [chloroplast] + 0.00847227 prot_G00221 [chloroplast] + 0.0043989 prot_G00256 [chloroplast] + 0.00851752 prot_G00338 [chloroplast] + 0.00354605 prot_G00504 [chloroplast] + 0.00411388 prot_G00621 [chloroplast] + 0.00334461 prot_G00713 [chloroplast] + 0.0106049 prot_G00799 [chloroplast] + 0.00721216 prot_G01132 [chloroplast] + 0.0170967 prot_G01548 [chloroplast] + 0.0118793 prot_G01573 [chloroplast] + 0.00330264 prot_G01630 [chloroplast] + 0.0112498 prot_G01666 [chloroplast] + 0.0033811 prot_G01706 [chloroplast] + 0.0254697 prot_G01707 [chloroplast] + 0.00150243 prot_P56781 [chloroplast] + 0.0025454 prot_P56782 [chloroplast] + 0.00239724 prot_P56790 [chloroplast] + 0.00163125 prot_P60129 [chloroplast] + 0.00139477 prot_P61839 [chloroplast] + 0.00161446 prot_P62095 [chloroplast] + 0.00152104 prot_P62100 [chloroplast] + 0.00138054 prot_P62109 [chloroplast] + 0.00172321 prot_P62113 [chloroplast] => O2, oxygen [chloroplast] + 4 H+, proton [thylakoidLumen] + 2 Plastoquinol-9 [chloroplast]
   Genes: ATIshikawa_CG10200 and ATIshikawa_CG10250 and ATIshikawa_CG10510 and ATIshikawa_CG11170 and ATIshikawa_CG11350 and ATIshikawa_CG11460 and ATIshikawa_1G15610 and ATIshikawa_1G42930 and ATIshikawa_1G60460 and ATIshikawa_1G71010 and ATIshikawa_2G14360 and ATIshikawa_2G29790 and ATIshikawa_3G30240 and ATIshikawa_3G46160 and ATIshikawa_4G28850 and AtCg00070 and AtCg00080 and AtCg00220 and AtCg00300 and AtCg00550 and AtCg00560 and AtCg00570 and AtCg00690 and AtCg00700

845. photosystem II (PSII_h_EXP_353), EC 1.10.3.9
   2 H2O, water [chloroplast] + 4 H+, proton [chloroplast] + 4 Photon [chloroplast] + 2 Plastoquinone-9 [chloroplast] + 0.00586738 prot_G00210 [chloroplast] + 0.00847227 prot_G00221 [chloroplast] + 0.0043989 prot_G00256 [chloroplast] + 0.00851752 prot_G00338 [chloroplast] + 0.00354605 prot_G00504 [chloroplast] + 0.00411388 prot_G00621 [chloroplast] + 0.00334461 prot_G00713 [chloroplast] + 0.0106049 prot_G00799 [chloroplast] + 0.00721216 prot_G01132 [chloroplast] + 0.0033811 prot_G01571 [chloroplast] + 0.0118793 prot_G01573 [chloroplast] + 0.00330264 prot_G01630 [chloroplast] + 0.0170967 prot_G01661 [chloroplast] + 0.0112498 prot_G01666 [chloroplast] + 0.0254697 prot_G01707 [chloroplast] + 0.00150243 prot_P56781 [chloroplast] + 0.0025454 prot_P56782 [chloroplast] + 0.00239724 prot_P56790 [chloroplast] + 0.00163125 prot_P60129 [chloroplast] + 0.00139477 prot_P61839 [chloroplast] + 0.00161446 prot_P62095 [chloroplast] + 0.00152104 prot_P62100 [chloroplast] + 0.00138054 prot_P62109 [chloroplast] + 0.00172321 prot_P62113 [chloroplast] => O2, oxygen [chloroplast] + 4 H+, proton [thylakoidLumen] + 2 Plastoquinol-9 [chloroplast]
   Genes: ATIshikawa_CG10200 and ATIshikawa_CG10250 and ATIshikawa_CG10510 and ATIshikawa_CG11170 and ATIshikawa_CG11340 and ATIshikawa_CG11470 and ATIshikawa_1G15610 and ATIshikawa_1G42930 and ATIshikawa_1G60460 and ATIshikawa_1G71010 and ATIshikawa_2G14360 and ATIshikawa_2G29790 and ATIshikawa_3G30240 and ATIshikawa_3G46160 and ATIshikawa_4G28850 and AtCg00070 and AtCg00080 and AtCg00220 and AtCg00300 and AtCg00550 and AtCg00560 and AtCg00570 and AtCg00690 and AtCg00700

846. photosystem II (PSII_h_EXP_354), EC 1.10.3.9
   2 H2O, water [chloroplast] + 4 H+, proton [chloroplast] + 4 Photon [chloroplast] + 2 Plastoquinone-9 [chloroplast] + 0.00586738 prot_G00210 [chloroplast] + 0.00847227 prot_G00221 [chloroplast] + 0.0043989 prot_G00256 [chloroplast] + 0.00851752 prot_G00338 [chloroplast] + 0.00354605 prot_G00504 [chloroplast] + 0.00411388 prot_G00621 [chloroplast] + 0.00334461 prot_G00713 [chloroplast] + 0.0106049 prot_G00799 [chloroplast] + 0.00721216 prot_G01132 [chloroplast] + 0.0170967 prot_G01548 [chloroplast] + 0.0118793 prot_G01573 [chloroplast] + 0.0033811 prot_G01624 [chloroplast] + 0.00330264 prot_G01630 [chloroplast] + 0.0254697 prot_G01643 [chloroplast] + 0.0112498 prot_G01666 [chloroplast] + 0.00150243 prot_P56781 [chloroplast] + 0.0025454 prot_P56782 [chloroplast] + 0.00239724 prot_P56790 [chloroplast] + 0.00163125 prot_P60129 [chloroplast] + 0.00139477 prot_P61839 [chloroplast] + 0.00161446 prot_P62095 [chloroplast] + 0.00152104 prot_P62100 [chloroplast] + 0.00138054 prot_P62109 [chloroplast] + 0.00172321 prot_P62113 [chloroplast] => O2, oxygen [chloroplast] + 4 H+, proton [thylakoidLumen] + 2 Plastoquinol-9 [chloroplast]
   Genes: ATIshikawa_CG10200 and ATIshikawa_CG10250 and ATIshikawa_CG10640 and ATIshikawa_CG11170 and ATIshikawa_CG11190 and ATIshikawa_CG11460 and ATIshikawa_1G15610 and ATIshikawa_1G42930 and ATIshikawa_1G60460 and ATIshikawa_1G71010 and ATIshikawa_2G14360 and ATIshikawa_2G29790 and ATIshikawa_3G30240 and ATIshikawa_3G46160 and ATIshikawa_4G28850 and AtCg00070 and AtCg00080 and AtCg00220 and AtCg00300 and AtCg00550 and AtCg00560 and AtCg00570 and AtCg00690 and AtCg00700

847. photosystem II (PSII_h_EXP_355), EC 1.10.3.9
   2 H2O, water [chloroplast] + 4 H+, proton [chloroplast] + 4 Photon [chloroplast] + 2 Plastoquinone-9 [chloroplast] + 0.00586738 prot_G00210 [chloroplast] + 0.00847227 prot_G00221 [chloroplast] + 0.0043989 prot_G00256 [chloroplast] + 0.00851752 prot_G00338 [chloroplast] + 0.00354605 prot_G00504 [chloroplast] + 0.00411388 prot_G00621 [chloroplast] + 0.00334461 prot_G00713 [chloroplast] + 0.0106049 prot_G00799 [chloroplast] + 0.00721216 prot_G01132 [chloroplast] + 0.0033811 prot_G01571 [chloroplast] + 0.0118793 prot_G01573 [chloroplast] + 0.00330264 prot_G01630 [chloroplast] + 0.0254697 prot_G01643 [chloroplast] + 0.0112498 prot_G01666 [chloroplast] + 0.0170967 prot_G01700 [chloroplast] + 0.00150243 prot_P56781 [chloroplast] + 0.0025454 prot_P56782 [chloroplast] + 0.00239724 prot_P56790 [chloroplast] + 0.00163125 prot_P60129 [chloroplast] + 0.00139477 prot_P61839 [chloroplast] + 0.00161446 prot_P62095 [chloroplast] + 0.00152104 prot_P62100 [chloroplast] + 0.00138054 prot_P62109 [chloroplast] + 0.00172321 prot_P62113 [chloroplast] => O2, oxygen [chloroplast] + 4 H+, proton [thylakoidLumen] + 2 Plastoquinol-9 [chloroplast]
   Genes: ATIshikawa_CG10200 and ATIshikawa_CG10250 and ATIshikawa_CG10640 and ATIshikawa_CG11170 and ATIshikawa_CG11180 and ATIshikawa_CG11470 and ATIshikawa_1G15610 and ATIshikawa_1G42930 and ATIshikawa_1G60460 and ATIshikawa_1G71010 and ATIshikawa_2G14360 and ATIshikawa_2G29790 and ATIshikawa_3G30240 and ATIshikawa_3G46160 and ATIshikawa_4G28850 and AtCg00070 and AtCg00080 and AtCg00220 and AtCg00300 and AtCg00550 and AtCg00560 and AtCg00570 and AtCg00690 and AtCg00700

848. photosystem II (PSII_h_EXP_356), EC 1.10.3.9
   2 H2O, water [chloroplast] + 4 H+, proton [chloroplast] + 4 Photon [chloroplast] + 2 Plastoquinone-9 [chloroplast] + 0.00586738 prot_G00210 [chloroplast] + 0.00847227 prot_G00221 [chloroplast] + 0.0043989 prot_G00256 [chloroplast] + 0.00851752 prot_G00338 [chloroplast] + 0.00354605 prot_G00504 [chloroplast] + 0.00411388 prot_G00621 [chloroplast] + 0.00334461 prot_G00713 [chloroplast] + 0.0106049 prot_G00799 [chloroplast] + 0.00721216 prot_G01132 [chloroplast] + 0.0170967 prot_G01548 [chloroplast] + 0.0033811 prot_G01571 [chloroplast] + 0.00330264 prot_G01630 [chloroplast] + 0.0254391 prot_G01638 [chloroplast] + 0.0112498 prot_G01666 [chloroplast] + 0.0118793 prot_G01703 [chloroplast] + 0.00150243 prot_P56781 [chloroplast] + 0.0025454 prot_P56782 [chloroplast] + 0.00239724 prot_P56790 [chloroplast] + 0.00163125 prot_P60129 [chloroplast] + 0.00139477 prot_P61839 [chloroplast] + 0.00161446 prot_P62095 [chloroplast] + 0.00152104 prot_P62100 [chloroplast] + 0.00138054 prot_P62109 [chloroplast] + 0.00172321 prot_P62113 [chloroplast] => O2, oxygen [chloroplast] + 4 H+, proton [thylakoidLumen] + 2 Plastoquinol-9 [chloroplast]
   Genes: ATIshikawa_CG10140 and ATIshikawa_CG10200 and ATIshikawa_CG10440 and ATIshikawa_CG11170 and ATIshikawa_CG11460 and ATIshikawa_CG11470 and ATIshikawa_1G15610 and ATIshikawa_1G42930 and ATIshikawa_1G60460 and ATIshikawa_1G71010 and ATIshikawa_2G14360 and ATIshikawa_2G29790 and ATIshikawa_3G30240 and ATIshikawa_3G46160 and ATIshikawa_4G28850 and AtCg00070 and AtCg00080 and AtCg00220 and AtCg00300 and AtCg00550 and AtCg00560 and AtCg00570 and AtCg00690 and AtCg00700

849. photosystem II (PSII_h_EXP_357), EC 1.10.3.9
   2 H2O, water [chloroplast] + 4 H+, proton [chloroplast] + 4 Photon [chloroplast] + 2 Plastoquinone-9 [chloroplast] + 0.00586738 prot_G00210 [chloroplast] + 0.00847227 prot_G00221 [chloroplast] + 0.0043989 prot_G00256 [chloroplast] + 0.00851752 prot_G00338 [chloroplast] + 0.00354605 prot_G00504 [chloroplast] + 0.00411388 prot_G00621 [chloroplast] + 0.00334461 prot_G00713 [chloroplast] + 0.0106049 prot_G00799 [chloroplast] + 0.00721216 prot_G01132 [chloroplast] + 0.0170967 prot_G01548 [chloroplast] + 0.0118793 prot_G01573 [chloroplast] + 0.00330264 prot_G01630 [chloroplast] + 0.0254391 prot_G01638 [chloroplast] + 0.0112498 prot_G01666 [chloroplast] + 0.0033811 prot_G01706 [chloroplast] + 0.00150243 prot_P56781 [chloroplast] + 0.0025454 prot_P56782 [chloroplast] + 0.00239724 prot_P56790 [chloroplast] + 0.00163125 prot_P60129 [chloroplast] + 0.00139477 prot_P61839 [chloroplast] + 0.00161446 prot_P62095 [chloroplast] + 0.00152104 prot_P62100 [chloroplast] + 0.00138054 prot_P62109 [chloroplast] + 0.00172321 prot_P62113 [chloroplast] => O2, oxygen [chloroplast] + 4 H+, proton [thylakoidLumen] + 2 Plastoquinol-9 [chloroplast]
   Genes: ATIshikawa_CG10200 and ATIshikawa_CG10250 and ATIshikawa_CG10440 and ATIshikawa_CG11170 and ATIshikawa_CG11350 and ATIshikawa_CG11460 and ATIshikawa_1G15610 and ATIshikawa_1G42930 and ATIshikawa_1G60460 and ATIshikawa_1G71010 and ATIshikawa_2G14360 and ATIshikawa_2G29790 and ATIshikawa_3G30240 and ATIshikawa_3G46160 and ATIshikawa_4G28850 and AtCg00070 and AtCg00080 and AtCg00220 and AtCg00300 and AtCg00550 and AtCg00560 and AtCg00570 and AtCg00690 and AtCg00700

850. photosystem II (PSII_h_EXP_358), EC 1.10.3.9
   2 H2O, water [chloroplast] + 4 H+, proton [chloroplast] + 4 Photon [chloroplast] + 2 Plastoquinone-9 [chloroplast] + 0.00586738 prot_G00210 [chloroplast] + 0.00847227 prot_G00221 [chloroplast] + 0.0043989 prot_G00256 [chloroplast] + 0.00851752 prot_G00338 [chloroplast] + 0.00354605 prot_G00504 [chloroplast] + 0.00411388 prot_G00621 [chloroplast] + 0.00334461 prot_G00713 [chloroplast] + 0.0106049 prot_G00799 [chloroplast] + 0.00721216 prot_G01132 [chloroplast] + 0.0033811 prot_G01571 [chloroplast] + 0.0118793 prot_G01573 [chloroplast] + 0.00330264 prot_G01630 [chloroplast] + 0.0254391 prot_G01638 [chloroplast] + 0.0170967 prot_G01661 [chloroplast] + 0.0112498 prot_G01666 [chloroplast] + 0.00150243 prot_P56781 [chloroplast] + 0.0025454 prot_P56782 [chloroplast] + 0.00239724 prot_P56790 [chloroplast] + 0.00163125 prot_P60129 [chloroplast] + 0.00139477 prot_P61839 [chloroplast] + 0.00161446 prot_P62095 [chloroplast] + 0.00152104 prot_P62100 [chloroplast] + 0.00138054 prot_P62109 [chloroplast] + 0.00172321 prot_P62113 [chloroplast] => O2, oxygen [chloroplast] + 4 H+, proton [thylakoidLumen] + 2 Plastoquinol-9 [chloroplast]
   Genes: ATIshikawa_CG10200 and ATIshikawa_CG10250 and ATIshikawa_CG10440 and ATIshikawa_CG11170 and ATIshikawa_CG11340 and ATIshikawa_CG11470 and ATIshikawa_1G15610 and ATIshikawa_1G42930 and ATIshikawa_1G60460 and ATIshikawa_1G71010 and ATIshikawa_2G14360 and ATIshikawa_2G29790 and ATIshikawa_3G30240 and ATIshikawa_3G46160 and ATIshikawa_4G28850 and AtCg00070 and AtCg00080 and AtCg00220 and AtCg00300 and AtCg00550 and AtCg00560 and AtCg00570 and AtCg00690 and AtCg00700

851. photosystem II (PSII_h_EXP_359), EC 1.10.3.9
   2 H2O, water [chloroplast] + 4 H+, proton [chloroplast] + 4 Photon [chloroplast] + 2 Plastoquinone-9 [chloroplast] + 0.00586738 prot_G00210 [chloroplast] + 0.00847227 prot_G00221 [chloroplast] + 0.0043989 prot_G00256 [chloroplast] + 0.00851752 prot_G00338 [chloroplast] + 0.00354605 prot_G00504 [chloroplast] + 0.00411388 prot_G00621 [chloroplast] + 0.00334461 prot_G00713 [chloroplast] + 0.0106049 prot_G00799 [chloroplast] + 0.00721216 prot_G01132 [chloroplast] + 0.0263364 prot_G01553 [chloroplast] + 0.0118793 prot_G01577 [chloroplast] + 0.00330264 prot_G01630 [chloroplast] + 0.0170967 prot_G01661 [chloroplast] + 0.0112498 prot_G01666 [chloroplast] + 0.0033811 prot_G01706 [chloroplast] + 0.00150243 prot_P56781 [chloroplast] + 0.0025454 prot_P56782 [chloroplast] + 0.00239724 prot_P56790 [chloroplast] + 0.00163125 prot_P60129 [chloroplast] + 0.00139477 prot_P61839 [chloroplast] + 0.00161446 prot_P62095 [chloroplast] + 0.00152104 prot_P62100 [chloroplast] + 0.00138054 prot_P62109 [chloroplast] + 0.00172321 prot_P62113 [chloroplast] => O2, oxygen [chloroplast] + 4 H+, proton [thylakoidLumen] + 2 Plastoquinol-9 [chloroplast]
   Genes: ATIshikawa_CG10010 and ATIshikawa_CG10200 and ATIshikawa_CG10790 and ATIshikawa_CG11170 and ATIshikawa_CG11340 and ATIshikawa_CG11350 and ATIshikawa_1G15610 and ATIshikawa_1G42930 and ATIshikawa_1G60460 and ATIshikawa_1G71010 and ATIshikawa_2G14360 and ATIshikawa_2G29790 and ATIshikawa_3G30240 and ATIshikawa_3G46160 and ATIshikawa_4G28850 and AtCg00070 and AtCg00080 and AtCg00220 and AtCg00300 and AtCg00550 and AtCg00560 and AtCg00570 and AtCg00690 and AtCg00700

852. photosystem II (PSII_h_EXP_36), EC 1.10.3.9
   2 H2O, water [chloroplast] + 4 H+, proton [chloroplast] + 4 Photon [chloroplast] + 2 Plastoquinone-9 [chloroplast] + 0.00586738 prot_G00210 [chloroplast] + 0.00847227 prot_G00221 [chloroplast] + 0.0043989 prot_G00256 [chloroplast] + 0.00851752 prot_G00338 [chloroplast] + 0.00354605 prot_G00504 [chloroplast] + 0.00411388 prot_G00621 [chloroplast] + 0.00334461 prot_G00713 [chloroplast] + 0.00721216 prot_G01132 [chloroplast] + 0.0106338 prot_G01526 [chloroplast] + 0.0170967 prot_G01548 [chloroplast] + 0.0033811 prot_G01571 [chloroplast] + 0.0118793 prot_G01573 [chloroplast] + 0.0254697 prot_G01602 [chloroplast] + 0.00330264 prot_G01630 [chloroplast] + 0.0112498 prot_G01666 [chloroplast] + 0.00150243 prot_P56781 [chloroplast] + 0.0025454 prot_P56782 [chloroplast] + 0.00239724 prot_P56790 [chloroplast] + 0.00163125 prot_P60129 [chloroplast] + 0.00139477 prot_P61839 [chloroplast] + 0.00161446 prot_P62095 [chloroplast] + 0.00152104 prot_P62100 [chloroplast] + 0.00138054 prot_P62109 [chloroplast] + 0.00172321 prot_P62113 [chloroplast] => O2, oxygen [chloroplast] + 4 H+, proton [thylakoidLumen] + 2 Plastoquinol-9 [chloroplast]
   Genes: ATIshikawa_CG10200 and ATIshikawa_CG10250 and ATIshikawa_CG10300 and ATIshikawa_CG11170 and ATIshikawa_CG11460 and ATIshikawa_CG11470 and ATIshikawa_1G15610 and ATIshikawa_1G42930 and ATIshikawa_1G60460 and ATIshikawa_1G71010 and ATIshikawa_2G14360 and ATIshikawa_2G29790 and ATIshikawa_3G30240 and ATIshikawa_4G28850 and ATIshikawa_5G64990 and AtCg00070 and AtCg00080 and AtCg00220 and AtCg00300 and AtCg00550 and AtCg00560 and AtCg00570 and AtCg00690 and AtCg00700

853. photosystem II (PSII_h_EXP_360), EC 1.10.3.9
   2 H2O, water [chloroplast] + 4 H+, proton [chloroplast] + 4 Photon [chloroplast] + 2 Plastoquinone-9 [chloroplast] + 0.00586738 prot_G00210 [chloroplast] + 0.00847227 prot_G00221 [chloroplast] + 0.0043989 prot_G00256 [chloroplast] + 0.00851752 prot_G00338 [chloroplast] + 0.00354605 prot_G00504 [chloroplast] + 0.00411388 prot_G00621 [chloroplast] + 0.00334461 prot_G00713 [chloroplast] + 0.0106049 prot_G00799 [chloroplast] + 0.00721216 prot_G01132 [chloroplast] + 0.0170967 prot_G01548 [chloroplast] + 0.0033811 prot_G01571 [chloroplast] + 0.0118793 prot_G01573 [chloroplast] + 0.0254697 prot_G01602 [chloroplast] + 0.00330264 prot_G01630 [chloroplast] + 0.0112498 prot_G01666 [chloroplast] + 0.00150243 prot_P56781 [chloroplast] + 0.0025454 prot_P56782 [chloroplast] + 0.00239724 prot_P56790 [chloroplast] + 0.00163125 prot_P60129 [chloroplast] + 0.00139477 prot_P61839 [chloroplast] + 0.00161446 prot_P62095 [chloroplast] + 0.00152104 prot_P62100 [chloroplast] + 0.00138054 prot_P62109 [chloroplast] + 0.00172321 prot_P62113 [chloroplast] => O2, oxygen [chloroplast] + 4 H+, proton [thylakoidLumen] + 2 Plastoquinol-9 [chloroplast]
   Genes: ATIshikawa_CG10200 and ATIshikawa_CG10250 and ATIshikawa_CG10300 and ATIshikawa_CG11170 and ATIshikawa_CG11460 and ATIshikawa_CG11470 and ATIshikawa_1G15610 and ATIshikawa_1G42930 and ATIshikawa_1G60460 and ATIshikawa_1G71010 and ATIshikawa_2G14360 and ATIshikawa_2G29790 and ATIshikawa_3G30240 and ATIshikawa_3G46160 and ATIshikawa_4G28850 and AtCg00070 and AtCg00080 and AtCg00220 and AtCg00300 and AtCg00550 and AtCg00560 and AtCg00570 and AtCg00690 and AtCg00700

854. photosystem II (PSII_h_EXP_361), EC 1.10.3.9
   2 H2O, water [chloroplast] + 4 H+, proton [chloroplast] + 4 Photon [chloroplast] + 2 Plastoquinone-9 [chloroplast] + 0.00586738 prot_G00210 [chloroplast] + 0.00847227 prot_G00221 [chloroplast] + 0.0043989 prot_G00256 [chloroplast] + 0.00851752 prot_G00338 [chloroplast] + 0.00354605 prot_G00504 [chloroplast] + 0.00411388 prot_G00621 [chloroplast] + 0.00334461 prot_G00713 [chloroplast] + 0.0106049 prot_G00799 [chloroplast] + 0.00721216 prot_G01132 [chloroplast] + 0.00330264 prot_G01630 [chloroplast] + 0.0254697 prot_G01643 [chloroplast] + 0.0170967 prot_G01661 [chloroplast] + 0.0112498 prot_G01666 [chloroplast] + 0.0118793 prot_G01703 [chloroplast] + 0.0033811 prot_G01706 [chloroplast] + 0.00150243 prot_P56781 [chloroplast] + 0.0025454 prot_P56782 [chloroplast] + 0.00239724 prot_P56790 [chloroplast] + 0.00163125 prot_P60129 [chloroplast] + 0.00139477 prot_P61839 [chloroplast] + 0.00161446 prot_P62095 [chloroplast] + 0.00152104 prot_P62100 [chloroplast] + 0.00138054 prot_P62109 [chloroplast] + 0.00172321 prot_P62113 [chloroplast] => O2, oxygen [chloroplast] + 4 H+, proton [thylakoidLumen] + 2 Plastoquinol-9 [chloroplast]
   Genes: ATIshikawa_CG10140 and ATIshikawa_CG10200 and ATIshikawa_CG10640 and ATIshikawa_CG11170 and ATIshikawa_CG11340 and ATIshikawa_CG11350 and ATIshikawa_1G15610 and ATIshikawa_1G42930 and ATIshikawa_1G60460 and ATIshikawa_1G71010 and ATIshikawa_2G14360 and ATIshikawa_2G29790 and ATIshikawa_3G30240 and ATIshikawa_3G46160 and ATIshikawa_4G28850 and AtCg00070 and AtCg00080 and AtCg00220 and AtCg00300 and AtCg00550 and AtCg00560 and AtCg00570 and AtCg00690 and AtCg00700